SRR9274781.asm1 (Gibbons-Lab/2021_microbiome_course_data): Fatty acid activation
Organism: an organism or community that the file does not name
7 reactions and 8 genes.
The model file names no subsystems; reactions are grouped by the subsystem or pathway that their identifiers have in BiGG, VMH, KEGG or MetaCyc, so a group may be only a fragment of its pathway.

1. Fatty acid  CoA ligase  hexadecanoate (FACOAL160), EC 6.2.1.3
   ATP + Coenzyme A + Hexadecanoate (n-C16:0) → AMP + Palmitoyl-CoA (n-C16:0CoA) + Diphosphate  (cytosol)
   Genes: k141_2664_26 or k141_2708_1 or k141_2995_72 or k141_3333_20 or k141_3449_64 or k141_3701_104 or k141_4195_2 or k141_858_74
   Rhea 30751, 30752; KEGG R01280; MetaNetX MNXR99153

2. Fatty acid  CoA ligase  hexadecenoate (FACOAL161)
   ATP + Coenzyme A + Hexadecenoate (n-C16:1) → AMP + Hexadecenoyl-CoA (n-C16:1CoA) + Diphosphate  (cytosol)
   Genes: k141_2664_26 or k141_2708_1 or k141_2995_72 or k141_3333_20 or k141_3449_64 or k141_3701_104 or k141_4195_2
   MetaNetX MNXR99156

3. Fatty acid  CoA ligase  octadecanoate (FACOAL180), EC 6.2.1.3
   ATP + Coenzyme A + Octadecanoate (n-C18:0) → AMP + Diphosphate + Stearoyl-CoA (n-C18:0CoA)  (cytosol)
   Genes: k141_2664_26 or k141_2995_72 or k141_3333_20 or k141_3449_64 or k141_3701_104 or k141_4195_2 or k141_858_74
   Rhea 33615, 33616; MetaNetX MNXR99164

4. Fatty acid  CoA ligase  octadecenoate (FACOAL181)
   ATP + Coenzyme A + Octadecenoate (n-C18:1) → AMP + Octadecenoyl-CoA (n-C18:1CoA) + Diphosphate  (cytosol)
   Genes: k141_2664_26 or k141_2708_1 or k141_2995_72 or k141_3333_20 or k141_3449_64 or k141_3701_104 or k141_4195_2
   MetaNetX MNXR99168

5. Fatty-acid--CoA ligase (FACOAL1812)
   ATP + Coenzyme A + Vaccenic acid → AMP + Diphosphate + Vaccenyl coenzyme A  (cytosol)
   Genes: k141_2664_26 or k141_3333_20 or k141_3701_104
   MetaNetX MNXR99170

6. Linoleic acid:CoA ligase (AMP-forming) (FACOAL1821), EC 6.2.1.3
   ATP + Coenzyme A + Linoleic acid (all cis C18:2) n-6 → AMP + Linoleic coenzyme A + Diphosphate  (cytosol)
   Genes: k141_2664_26 or k141_2995_72 or k141_3333_20 or k141_3449_64 or k141_3701_104 or k141_4195_2
   Rhea 33651, 33652; MetaNetX MNXR99175

7. Fatty-acid--CoA ligase (octanoate) (FACOAL80), EC 6.2.1.3
   ATP + Coenzyme A + Octanoate (n-C8:0) → AMP + Octanoyl-CoA (n-C8:0CoA) + Diphosphate  (cytosol)
   Genes: k141_2664_26 or k141_2708_1 or k141_2995_72 or k141_3333_20 or k141_3449_64 or k141_3701_104 or k141_4195_2
   Rhea 33631, 33632; MetaNetX MNXR99205